One subsystem of AGORA2 Helicobacter pylori 2017, a genome-scale metabolic model of Helicobacter pylori 2017, version 2.01: 3 reactions and 4 genes.
Reactions are grouped by the subsystem they have in other AGORA2 strains.

1. Aminobutyraldehyde Dehydrogenase, EC 1.2.1.-, 1.2.1.19, 1.2.1.3
   4-Aminobutanal + H2O + NAD+ → 4-Aminobutanoate + 2 H+ + NADH  (cytoplasm)
   Genes: HP2017_RS05600 or WP_000860967.1

2. Aspartate 1-Decarboxylase, EC 4.1.1.11, 4.1.1.15
   L-aspartate + H+ → beta-alanine + CO2  (cytoplasm)
   Genes: 985081.3.37.peg

3. beta-Alanyl-N(pai)-methyl-L-histidine hydrolase
   Anserine + H2O ⇌ 3-Methylhistidine + beta-alanine  (cytoplasm)
   Genes: HP2017_RS02035

Genes: HP2017_RS05600, WP_000860967.1, 985081.3.37.peg, HP2017_RS02035

Subsystem: Beta-alanine metabolism